FNED7-bin-5 (celawson87/reverseEcology): Pantothenate and CoA biosynthesis
Organism: an organism or community that the file does not name
12 reactions and 11 genes.
The model file names no subsystems; reactions are grouped by the subsystem or pathway that their identifiers have in BiGG, VMH, KEGG or MetaCyc, so a group may be only a fragment of its pathway.

reaction | equation | compartment | EC | gene rule | PMID
rxn12510_c: ATP:pantothenate 4'-phosphotransferase | ATP + PAN <=> ADP + H+ + 4-phosphopantothenate | cytosol | 2.7.1.33 | (FNED7-bin-5_CDS_2124 or FNED7-bin-5_CDS_1507) or FNED7-bin-5_CDS_1320 or FNED7-bin-5_CDS_1320 | -
rxn09177_c: 4 Phosphopantothenate L cysteine ligase | CTP + L-Cysteine + 4-phosphopantothenate => PPi + CMP + 2 H+ + (R)-4'-Phosphopantothenoyl-L-cysteine | cytosol | 6.3.2.5 | FNED7-bin-5_CDS_2115 | -
rxn03047_c: ATP:pantothenate 4'-phosphotransferase | ATP + N-Pantothenoylcysteine <=> ADP + H+ + (R)-4'-Phosphopantothenoyl-L-cysteine | cytosol | 2.7.1.33 | FNED7-bin-5_CDS_1320 | -
rxn02341_c: N-[(R)-4'-Phosphopantothenoyl]-L-cysteine carboxy-lyase | H+ + (R)-4'-Phosphopantothenoyl-L-cysteine => CO2 + Phosphopantetheine | cytosol | 4.1.1.36 | FNED7-bin-5_CDS_2115 and FNED7-bin-5_CDS_2115 | -
rxn02175_c: ATP:pantetheine-4'-phosphate adenylyltransferase | ATP + Phosphopantetheine <=> PPi + Dephospho-CoA | cytosol | 2.7.7.3 | FNED7-bin-5_CDS_1184 | -
rxn00100_c: ATP:dephospho-CoA 3'-phosphotransferase | ATP + Dephospho-CoA => ADP + CoA + H+ | cytosol | 2.7.1.24 | FNED7-bin-5_CDS_2145 or FNED7-bin-5_CDS_1943 | -
rxn02128_c: ATP:pantothenate 4'-phosphotransferase | ATP + Pantetheine <=> ADP + H+ + Phosphopantetheine | cytosol | 2.7.1.33, 2.7.1.34 | FNED7-bin-5_CDS_1320 | -
rxn12512_c: 4 Phosphopantothenate L cysteine ligase | ATP + L-Cysteine + 4-phosphopantothenate => PPi + AMP + 2 H+ + (R)-4'-Phosphopantothenoyl-L-cysteine | cytosol | 6.3.2.5, 6.3.2.51 | FNED7-bin-5_CDS_2115 | -
rxn01790_c: Pantoate NADP 2 oxidoreductase | NADP + Pantoate <=> NADPH + H+ + 2-Dehydropantoate | cytosol | 1.1.1.169 | FNED7-bin-5_CDS_1545 | -
rxn00912_c: 5 10 Methylenetetrahydrofolate 3 methyl 2 oxobutanoate hydroxymethyltransferase | H2O + 3-Methyl-2-oxobutanoate + 5-10-Methylenetetrahydrofolate <=> Tetrahydrofolate + 2-Dehydropantoate | cytosol | 2.1.2.11 | FNED7-bin-5_CDS_1423 or FNED7-bin-5_CDS_1636 | -
rxn02186_c: 2,3-Dihydroxy-3-methylbutanoate:NADP+ oxidoreductase (isomerizing) | NADPH + H+ + ALCTT <=> NADP + 2,3-Dihydroxy-isovalerate | cytosol | 1.1.1.86 | FNED7-bin-5_CDS_1545 or FNED7-bin-5_CDS_1545 | -
rxn00898_c: 2,3-Dihydroxy-3-methylbutanoate hydro-lyase | 2,3-Dihydroxy-isovalerate => H2O + 3-Methyl-2-oxobutanoate | cytosol | 4.2.1.9 | FNED7-bin-5_CDS_1626 | -